One subsystem of KBase model GCF_000145255.1, a genome-scale metabolic model of Gallionella capsiferriformans ES-2: 8 reactions and 5 genes.
The model file names no subsystems; reactions are grouped by the subsystem or pathway that their identifiers have in BiGG, VMH, KEGG or MetaCyc, so a group may be only a fragment of its pathway.

- L-2-Amino-6-oxopimelate -> H2O + H+ + tetrahydrodipicolinate in the cytosol. rxn03012 (EC 3.5.99.-), no gene assigned. KEGG R04336.
- CoA + N-Succinyl-L-2-amino-6-oxopimelate -> H2O + Succinyl-CoA + tetrahydrodipicolinate in the cytosol. Succinyl-CoA:2,3,4,5-tetrahydropyridine-2,6-dicarboxylate N-succinyltransferase (EC 2.3.1.117), encoded by GALF_RS08635. KEGG R04365.
- H2O + N-Succinyl-L-2,6-diaminopimelate <-> Succinate + LL-2,6-Diaminopimelate in the cytosol. N-Succinyl-LL-2,6-diaminoheptanedioate amidohydrolase (EC 3.5.1.18), encoded by GALF_RS08650. KEGG R02734.
- LL-2,6-Diaminopimelate <-> meso-2,6-Diaminopimelate in the cytosol. LL-2,6-Diaminoheptanedioate 2-epimerase (EC 5.1.1.7), encoded by GALF_RS13390. KEGG R02735.
- ATP + meso-2,6-Diaminopimelate + UDP-N-acetylmuramoyl-L-alanyl-D-glutamate -> ADP + Phosphate + H+ + UDP-N-acetylmuramoyl-L-alanyl-D-gamma-glutamyl-meso-2-6-diaminopimelate in the cytosol. UDP-N-acetylmuramoyl-L-alanyl-D-glutamate:(L)-meso-2,6-diaminoheptanedioate gamma-ligase (ADP-forming) (EC 6.3.2.13), encoded by GALF_RS01680. KEGG R02788.
- ATP + Ala-Ala + UDP-N-acetylmuramoyl-L-alanyl-D-gamma-glutamyl-meso-2-6-diaminopimelate -> ADP + Phosphate + H+ + UDP-N-acetylmuramoyl-L-alanyl-D-glutamyl-6-carboxy-L-lysyl-D-alanyl- D-alanine in the cytosol. UDP-N-acetylmuramoyl-L-alanyl-D-glutamyl-meso-2,6-diaminoheptanedioate:D-alanyl-D-alanine ligase(ADP-forming) (EC 6.3.2.10, 6.3.2.15), no gene assigned. KEGG R04617.
- H+ + meso-2,6-Diaminopimelate -> CO2 + L-Lysine in the cytosol. meso-2,6-diaminoheptanedioate carboxy-lyase (L-lysine-forming) (EC 4.1.1.20), encoded by GALF_RS10455. KEGG R00451.
- NADPH + H+ + Dihydrodipicolinate -> NADP + tetrahydrodipicolinate in the cytosol. 2,3,4,5-Tetrahydrodipicolinate:NADP+ oxidoreductase (EC 1.3.1.26), no gene assigned. KEGG R04199.

Subsystem: Lysine biosynthesis